Cardiolipin Biosynthesis CL(22:5(7Z,10Z,13Z,16Z,19Z)/18:4(6Z,9Z,12Z,15Z)/16:0/20:4(5Z,8Z,11Z,14Z)) (SMP0244849)

Organism: Homo sapiens
Category: Metabolite Pathway / Metabolic

Reactions among these elements
1. Dihydroxyacetone phosphate + NADH => Glycerol 3-phosphate + NAD; catalyst: Glycerol-3-phosphate dehydrogenase [NAD(+)], cytoplasmic (GPD1)
2. Clupanodonoyl-CoA + Glycerol 3-phosphate => Coenzyme A + LysoPA(22:5(7Z,10Z,13Z,16Z,19Z)/0:0); catalyst: Glycerol-3-phosphate acyltransferase (GPAM)

Proteins
Glycerol-3-phosphate dehydrogenase [NAD(+)], cytoplasmic (GPD1, P21695); 1-Acyl-sn-glycerol-3-phosphate acyltransferase epsilon (AGPAT5, Q9NUQ2); Phosphatidate cytidylyltransferase 2 (CDS2, O95674); CDP-diacylglycerol--glycerol-3-phosphate 3-phosphatidyltransferase, mitochondrial (PGS1, Q32NB8); Phosphatidylglycerophosphatase and protein-tyrosine phosphatase 1 (PTPMT1, Q8WUK0); Cardiolipin synthase (CRLS1, Q9UJA2); Glycerol-3-phosphate acyltransferase

Genes in the diagram
GPAM

Metabolites
CDP-DG(16:0/20:4(5Z,8Z,11Z,14Z)); Clupanodonoyl-CoA; Coenzyme A; Cytidine monophosphate; Cytidine triphosphate; Dihydroxyacetone phosphate; Glycerol 3-phosphate; Hydrogen Ion; LysoPA(22:5(7Z,10Z,13Z,16Z,19Z)/0:0); NAD; NADH; PA(22:5(7Z,10Z,13Z,16Z,19Z)/18:4(6Z,9Z,12Z,15Z)); PG(16:0/16:0); Phosphate; Pyrophosphate; Stearidonoyl-CoA; Water

Summary
Cardiolipin (CL) is an important component of the inner mitochondrial membrane where it constitutes about 20% of the total lipid composition. It is essential for the optimal function of numerous enzymes that are involved in mitochondrial energy metabolism (Wikipedia). Cardiolipin biosynthesis occurs mainly in the mitochondria, but there also exists an alternative synthesis route for CDP-diacylglycerol that takes place in the endoplasmic reticulum. This second route may supplement this pathway. All membrane-localized enzymes are coloured dark green in the image. First, dihydroxyacetone phosphate (or glycerone phosphate) from glycolysis is used by the cytosolic enzyme glycerol-3-phosphate dehydrogenase [NAD(+)] to synthesize sn-glycerol 3-phosphate. Second, the mitochondrial outer membrane enzyme glycerol-3-phosphate acyltransferase esterifies an acyl-group to the sn-1 position of sn-glycerol 3-phosphate to form 1-acyl-sn-glycerol 3-phosphate (lysophosphatidic acid or LPA). Third, the enzyme 1-acyl-sn-glycerol-3-phosphate acyltransferase converts LPA into phosphatidic acid (PA or 1,2-diacyl-sn-glycerol 3-phosphate) by esterifying an acyl-group to the sn-2 position of the glycerol backbone. PA is then transferred to the inner mitochondrial membrane to continue cardiolipin synthesis. Fourth, magnesium-dependent phosphatidate cytidylyltransferase catalyzes the conversion of PA into CDP-diacylglycerol. Fifth, CDP-diacylglycerol--glycerol-3-phosphate 3-phosphatidyltransferase synthesizes phosphatidylglycerophosphate (PGP). Sixth, phosphatidylglycerophosphatase and protein-tyrosine phosphatase dephosphorylates PGP to form phosphatidylglycerol (PG). Last, cardiolipin synthase catalyzes the synthesis of cardiolipin by transferring a phosphatidyl group from a second CDP-diacylglycerol to PG. It requires a divalent metal cation cofactor.

References
PMID 16678169, PMID 21173190, PMID 22409430, PMID 16460752, PMID 24549054, PMID 7772607, PMID 14702039, PMID 17974005